One subsystem of Generated from BioCyc Pathway/Genome Database (bernardnguyen/RetSynth), a genome-scale metabolic model of an organism or community that the file does not name: 3 reactions and 1 gene.

- 3 cadaverine + 4 pyruvate => H+ + 17-oxosparteine + 4 L-alanine + 3 H2O in the CCO-CYTOSOL. RXN-8688, no gene assigned.
- 17-oxosparteine => lupanine in the CCO-CYTOSOL. RXN-8692, no gene assigned.
- (E)-2-methylcrotonoyl-CoA + 13-hydroxylupanine => 13-[(E)-2-methylcrotonoyl]oxylupanine + CoA in the CCO-CYTOSOL. (E)-2-methylcrotonoyl-CoA:13-hydroxylupanine O-2-methylcrotonoyltransferase (EC 2.3.1.93), encoded by (G-10569) or ().

Subsystem: lupanine biosynthesis